Cholesterol metabolism in Escherichia coli PA10
Subsystem of AGORA2 Escherichia coli PA10, a genome-scale metabolic model of Escherichia coli PA10, version 2.01. It holds 4 reactions and 3 genes.

- Dimethylallyl diphosphate + Isopentenyl diphosphate => Geranyl diphosphate + Diphosphate in the cytosol. Dimethylallyltranstransferase (EC 2.5.1.1), encoded by unknown gene and ECPA10_RS03165 and ECPA10_RS22815 and unknown gene.
- Geranyl diphosphate + Isopentenyl diphosphate => Farnesyl diphosphate + Diphosphate in the cytosol. Geranyltranstransferase (EC 2.5.1.10), encoded by unknown genes and ECPA10_RS22815 and ECPA10_RS03165.
- Farnesyl diphosphate + Isopentenyl diphosphate => 2-trans,6-trans,10-trans-geranylgeranyl diphosphate(3-) + Diphosphate in the cytosol. Farnesyltranstransferase (EC 2.5.1.29), encoded by ECPA10_RS22815.
- Farnesyl diphosphate + Isopentenyl diphosphate => Diphosphate + trans,trans,cis-Geranylgeranyl diphosphate in the cytosol. Farnesyltranstransferase (Trans, Trans, Cis-Geranylgeranyl Diphosphate-Generating) (EC 2.5.1.-), encoded by ECPA10_RS01250.

Genes: ECPA10_RS03165, ECPA10_RS22815, ECPA10_RS01250